One subsystem of AGORA2 Escherichia coli DEC14D, a genome-scale metabolic model of Escherichia coli DEC14D, version 2.01: 1150 reactions (part 5 of 5).

930. beta-glucuronidase reaction product export SKF 104557  (N-Despropyl Ropinirole), periplasmatic
   SKF 104557 (N-Despropyl Ropinirole) [cytosol] => SKF 104557 (N-Despropyl Ropinirole) [periplasm]

931. SKF 104557  (N-Despropyl Ropinirole) diffusion extracellular to periplasm
   SKF 104557 (N-Despropyl Ropinirole) [extracellular space] <=> SKF 104557 (N-Despropyl Ropinirole) [periplasm]

932. SKF 96990 Glucuronide diffusion extracellular to periplasm
   SKF 96990 Glucuronide [extracellular space] <=> SKF 96990 Glucuronide [periplasm]

933. Glucuronate transport in via proton symport SKF 96990 Glucuronide, periplasmatic
   H+ [periplasm] + SKF 96990 Glucuronide [periplasm] => H+ [cytosol] + SKF 96990 Glucuronide [cytosol]

934. beta-glucuronidase reaction product export SKF 96990, periplasmatic
   SKF 96990 [cytosol] => SKF 96990 [periplasm]

935. SKF 96990 diffusion extracellular to periplasm
   SKF 96990 [extracellular space] <=> SKF 96990 [periplasm]

936. SKF 89124 Glucuronide diffusion extracellular to periplasm
   SKF 89124 Glucuronide [extracellular space] <=> SKF 89124 Glucuronide [periplasm]

937. Glucuronate transport in via proton symport SKF 89124 Glucuronide, periplasmatic
   H+ [periplasm] + SKF 89124 Glucuronide [periplasm] => H+ [cytosol] + SKF 89124 Glucuronide [cytosol]

938. beta-glucuronidase reaction product export Hydroxy Ropinirole, periplasmatic
   Hydroxy Ropinirole [cytosol] => Hydroxy Ropinirole [periplasm]

939. Hydroxy Ropinirole diffusion extracellular to periplasm
   Hydroxy Ropinirole [extracellular space] <=> Hydroxy Ropinirole [periplasm]

940. rosuvastatin-glucuronide diffusion extracellular to periplasm
   rosuvastatin-glucuronide [extracellular space] <=> rosuvastatin-glucuronide [periplasm]

941. Glucuronate transport in via proton symport rosuvastatin-glucuronide, periplasmatic
   H+ [periplasm] + rosuvastatin-glucuronide [periplasm] => H+ [cytosol] + rosuvastatin-glucuronide [cytosol]

942. beta-glucuronidase reaction product export rosuvastatin, periplasmatic
   rosuvastatin [cytosol] => rosuvastatin [periplasm]

943. rosuvastatin diffusion extracellular to periplasm
   rosuvastatin [extracellular space] <=> rosuvastatin [periplasm]

944. R-6-Hydroxywarfarin Glucuronate diffusion extracellular to periplasm
   R-6-Hydroxywarfarin Glucuronate [extracellular space] <=> R-6-Hydroxywarfarin Glucuronate [periplasm]

945. Glucuronate transport in via proton symport R-6-Hydroxywarfarin Glucuronate, periplasmatic
   R-6-Hydroxywarfarin Glucuronate [periplasm] + H+ [periplasm] => R-6-Hydroxywarfarin Glucuronate [cytosol] + H+ [cytosol]

946. beta-glucuronidase reaction product export R-6-Hydroxywarfarin, periplasmatic
   R-6-Hydroxywarfarin [cytosol] => R-6-Hydroxywarfarin [periplasm]

947. R-6-Hydroxywarfarin diffusion extracellular to periplasm
   R-6-Hydroxywarfarin [extracellular space] <=> R-6-Hydroxywarfarin [periplasm]

948. R-7-Hydroxy Warfarin Glucuronate diffusion extracellular to periplasm
   R-7-Hydroxy Warfarin Glucuronate [extracellular space] <=> R-7-Hydroxy Warfarin Glucuronate [periplasm]

949. Glucuronate transport in via proton symport R-7-Hydroxy Warfarin Glucuronate, periplasmatic
   R-7-Hydroxy Warfarin Glucuronate [periplasm] + H+ [periplasm] => R-7-Hydroxy Warfarin Glucuronate [cytosol] + H+ [cytosol]

950. beta-glucuronidase reaction product export R-7-Hydroxywarfarin, periplasmatic
   R-7-Hydroxywarfarin [cytosol] => R-7-Hydroxywarfarin [periplasm]

951. R-7-Hydroxywarfarin diffusion extracellular to periplasm
   R-7-Hydroxywarfarin [extracellular space] <=> R-7-Hydroxywarfarin [periplasm]

952. R-8-Hydroxywarfarin Glucuronate diffusion extracellular to periplasm
   R-8-Hydroxywarfarin Glucuronate [extracellular space] <=> R-8-Hydroxywarfarin Glucuronate [periplasm]

953. Glucuronate transport in via proton symport R-8-Hydroxywarfarin Glucuronate, periplasmatic
   R-8-Hydroxywarfarin Glucuronate [periplasm] + H+ [periplasm] => R-8-Hydroxywarfarin Glucuronate [cytosol] + H+ [cytosol]

954. beta-glucuronidase reaction product export R-8-Hydroxywarfarin, periplasmatic
   R-8-Hydroxywarfarin [cytosol] => R-8-Hydroxywarfarin [periplasm]

955. R-8-Hydroxywarfarin diffusion extracellular to periplasm
   R-8-Hydroxywarfarin [extracellular space] <=> R-8-Hydroxywarfarin [periplasm]

956. Salicin diffusion extracellular to periplasm
   Salicin [extracellular space] <=> Salicin [periplasm]

957. salicin transport via PEP:Pyr PTS, periplasmatic
   Phosphoenolpyruvate [cytosol] + Salicin [periplasm] => Pyruvate [cytosol] + Salicin 6-phosphate [cytosol]

958. D-glucitol diffusion extracellular to periplasm
   D-glucitol [extracellular space] <=> D-glucitol [periplasm]

959. D sorbitol transport via PEPPyr PTS, periplasmatic
   Phosphoenolpyruvate [cytosol] + D-glucitol [periplasm] => Pyruvate [cytosol] + D-Sorbitol 6-phosphate [cytosol]

960. beta-glucuronidase reaction product export Sb-611855 (Intermediate Of M3), periplasmatic
   Sb-611855 (Intermediate Of M3) [cytosol] => Sb-611855 (Intermediate Of M3) [periplasm]

961. Sb-611855 (Intermediate Of M3) diffusion extracellular to periplasm
   Sb-611855 (Intermediate Of M3) [extracellular space] <=> Sb-611855 (Intermediate Of M3) [periplasm]

962. beta-glucuronidase reaction product export Sb_Y (Intermediate Of M4), periplasmatic
   Sb_Y (Intermediate Of M4) [cytosol] => Sb_Y (Intermediate Of M4) [periplasm]

963. Sb_Y (Intermediate Of M4) diffusion extracellular to periplasm
   Sb_Y (Intermediate Of M4) [extracellular space] <=> Sb_Y (Intermediate Of M4) [periplasm]

964. SCH 488128 diffusion extracellular to periplasm
   SCH 488128 [extracellular space] <=> SCH 488128 [periplasm]

965. Glucuronate transport in via proton symport SCH 488128, periplasmatic
   H+ [periplasm] + SCH 488128 [periplasm] => H+ [cytosol] + SCH 488128 [cytosol]

966. SCH 57871 Glucuronide diffusion extracellular to periplasm
   SCH 57871 Glucuronide [extracellular space] <=> SCH 57871 Glucuronide [periplasm]

967. Glucuronate transport in via proton symport SCH 57871 Glucuronide, periplasmatic
   H+ [periplasm] + SCH 57871 Glucuronide [periplasm] => H+ [cytosol] + SCH 57871 Glucuronide [cytosol]

968. beta-glucuronidase reaction product export SCH 57871, periplasmatic
   SCH 57871 [cytosol] => SCH 57871 [periplasm]

969. SCH 57871 diffusion extracellular to periplasm
   SCH 57871 [extracellular space] <=> SCH 57871 [periplasm]

970. selenite diffusion extracellular to periplasm
   selenite [extracellular space] <=> selenite [periplasm]

971. selenate diffusion extracellular to periplasm
   selenate [extracellular space] <=> selenate [periplasm]

972. D-serine diffusion extracellular to periplasm
   D-serine [extracellular space] <=> D-serine [periplasm]

973. d_Serine transport via proton symport, periplasmatic
   H+ [periplasm] + D-serine [periplasm] <=> H+ [cytosol] + D-serine [cytosol]

974. L-serine diffusion extracellular to periplasm
   L-serine [extracellular space] <=> L-serine [periplasm]

975. Major Facilitator (Mfs) Tcdb:2.A.18.8.1, periplasmatic
   H+ [periplasm] + L-serine [periplasm] => H+ [cytosol] + L-serine [cytosol]

976. Major Facilitator (Mfs) Tcdb:2.A.1.44.1, periplasmatic
   L-serine [periplasm] <=> L-serine [cytosol]

977. Nw 1689 Acyl Glucuronide diffusion extracellular to periplasm
   Nw 1689 Acyl Glucuronide [extracellular space] <=> Nw 1689 Acyl Glucuronide [periplasm]

978. Glucuronate transport in via proton symport Nw 1689 Acyl Glucuronide, periplasmatic
   H+ [periplasm] + Nw 1689 Acyl Glucuronide [periplasm] => H+ [cytosol] + Nw 1689 Acyl Glucuronide [cytosol]

979. beta-glucuronidase reaction product export Nw 1689 (N-Dealkylated Safinamide), periplasmatic
   Nw 1689 (N-Dealkylated Safinamide) [cytosol] => Nw 1689 (N-Dealkylated Safinamide) [periplasm]

980. Nw 1689 (N-Dealkylated Safinamide) diffusion extracellular to periplasm
   Nw 1689 (N-Dealkylated Safinamide) [extracellular space] <=> Nw 1689 (N-Dealkylated Safinamide) [periplasm]

981. Sulfathiazole Glucuronide diffusion extracellular to periplasm
   Sulfathiazole Glucuronide [extracellular space] <=> Sulfathiazole Glucuronide [periplasm]

982. Glucuronate transport in via proton symport Sulfathiazole Glucuronide, periplasmatic
   H+ [periplasm] + Sulfathiazole Glucuronide [periplasm] => H+ [cytosol] + Sulfathiazole Glucuronide [cytosol]

983. beta-glucuronidase reaction product export Sulfathiazole, periplasmatic
   Sulfathiazole [cytosol] => Sulfathiazole [periplasm]

984. Sulfathiazole diffusion extracellular to periplasm
   Sulfathiazole [extracellular space] <=> Sulfathiazole [periplasm]

985. Siroheme diffusion extracellular to periplasm
   Siroheme [extracellular space] <=> Siroheme [periplasm]

986. Siroheme transport via ABC system, periplasmatic
   ATP [cytosol] + H2O [cytosol] + Siroheme [periplasm] => ADP [cytosol] + H+ [cytosol] + phosphate [cytosol] + Siroheme [cytosol]

987. simvastatin-acyl-glucuronide diffusion extracellular to periplasm
   simvastatin-acyl-glucuronide [extracellular space] <=> simvastatin-acyl-glucuronide [periplasm]

988. Glucuronate transport in via proton symport simvastatin-acyl-glucuronide, periplasmatic
   H+ [periplasm] + simvastatin-acyl-glucuronide [periplasm] => H+ [cytosol] + simvastatin-acyl-glucuronide [cytosol]

989. 2-Sulfamoylacetylphenol Glucuronide diffusion extracellular to periplasm
   2-Sulfamoylacetylphenol Glucuronide [extracellular space] <=> 2-Sulfamoylacetylphenol Glucuronide [periplasm]

990. Glucuronate transport in via proton symport 2-Sulfamoylacetylphenol Glucuronide, periplasmatic
   H+ [periplasm] + 2-Sulfamoylacetylphenol Glucuronide [periplasm] => H+ [cytosol] + 2-Sulfamoylacetylphenol Glucuronide [cytosol]

991. beta-glucuronidase reaction product export 2-Sulfamoylacetylphenol, periplasmatic
   2-Sulfamoylacetylphenol [cytosol] => 2-Sulfamoylacetylphenol [periplasm]

992. 2-Sulfamoylacetylphenol diffusion extracellular to periplasm
   2-Sulfamoylacetylphenol [extracellular space] <=> 2-Sulfamoylacetylphenol [periplasm]

993. beta-glucuronidase reaction product export simvastatin dihydroxy acid form, periplasmatic
   simvastatin dihydroxy acid form [cytosol] => simvastatin dihydroxy acid form [periplasm]

994. simvastatin dihydroxy acid form diffusion extracellular to periplasm
   simvastatin dihydroxy acid form [extracellular space] <=> simvastatin dihydroxy acid form [periplasm]

995. SN38 glucuronide diffusion extracellular to periplasm
   SN38 glucuronide [extracellular space] <=> SN38 glucuronide [periplasm]

996. Glucuronate transport in via proton symport SN38 glucuronide, periplasmatic
   H+ [periplasm] + SN38 glucuronide [periplasm] => H+ [cytosol] + SN38 glucuronide [cytosol]

997. beta-glucuronidase reaction product export SN-38 (active metabolite of irinotecan), periplasmatic
   SN-38 [cytosol] => SN-38 [periplasm]

998. SN-38 diffusion extracellular to periplasm
   SN-38 [extracellular space] <=> SN-38 [periplasm]

999. sulfate diffusion extracellular to periplasm
   sulfate [extracellular space] <=> sulfate [periplasm]

1000. sulfate transport in via proton symport, periplasmatic
   H+ [periplasm] + sulfate [periplasm] <=> H+ [cytosol] + sulfate [cytosol]

1001. sulfate transport via ABC system, periplasmatic, EC 3.6.3.25
   ATP [cytosol] + H2O [cytosol] + sulfate [periplasm] => ADP [cytosol] + H+ [cytosol] + phosphate [cytosol] + sulfate [cytosol]

1002. Spermidine diffusion extracellular to periplasm
   Spermidine [extracellular space] <=> Spermidine [periplasm]

1003. spermidine transport via ABC system, periplasmatic, EC 3.6.3.31
   ATP [cytosol] + H2O [cytosol] + Spermidine [periplasm] => ADP [cytosol] + H+ [cytosol] + phosphate [cytosol] + Spermidine [cytosol]

1004. Sulfinpyrazone Glucuronide diffusion extracellular to periplasm
   Sulfinpyrazone Glucuronide [extracellular space] <=> Sulfinpyrazone Glucuronide [periplasm]

1005. Glucuronate transport in via proton symport Sulfinpyrazone Glucuronide, periplasmatic
   H+ [periplasm] + Sulfinpyrazone Glucuronide [periplasm] => H+ [cytosol] + Sulfinpyrazone Glucuronide [cytosol]

1006. Sulfinpyrazone Sulfone Glucuronide diffusion extracellular to periplasm
   Sulfinpyrazone Sulfone Glucuronide [extracellular space] <=> Sulfinpyrazone Sulfone Glucuronide [periplasm]

1007. Glucuronate transport in via proton symport Sulfinpyrazone Sulfone Glucuronide, periplasmatic
   H+ [periplasm] + Sulfinpyrazone Sulfone Glucuronide [periplasm] => H+ [cytosol] + Sulfinpyrazone Sulfone Glucuronide [cytosol]

1008. beta-glucuronidase reaction product export Sulfinpyrazone Sulfone, periplasmatic
   Sulfinpyrazone Sulfone [cytosol] => Sulfinpyrazone Sulfone [periplasm]

1009. Sulfinpyrazone Sulfone diffusion extracellular to periplasm
   Sulfinpyrazone Sulfone [extracellular space] <=> Sulfinpyrazone Sulfone [periplasm]

1010. beta-glucuronidase reaction product export Sulfinpyrazone, periplasmatic
   Sulfinpyrazone [cytosol] => Sulfinpyrazone [periplasm]

1011. Sulfinpyrazone diffusion extracellular to periplasm
   Sulfinpyrazone [extracellular space] <=> Sulfinpyrazone [periplasm]

1012. Sitagliptin M3 (Ether Glucuronide Conjugate Of A Hydroxylated Derivative) diffusion extracellular to periplasm
   Sitagliptin M3 (Ether Glucuronide Conjugate Of A Hydroxylated Derivative) [extracellular space] <=> Sitagliptin M3 (Ether Glucuronide Conjugate Of A Hydroxylated Derivative) [periplasm]

1013. Glucuronate transport in via proton symport Sitagliptin M3 (Ether Glucuronide Conjugate Of A Hydroxylated Derivative), periplasm... <Preview truncated at 128 characters>
   H+ [periplasm] + Sitagliptin M3 (Ether Glucuronide Conjugate Of A Hydroxylated Derivative) [periplasm] => H+ [cytosol] + Sitagliptin M3 (Ether Glucuronide Conjugate Of A Hydroxylated Derivative) [cytosol]

1014. Sitagliptin M4 (N-Carbomyl Glucuronide Conjugate) diffusion extracellular to periplasm
   Sitagliptin M4 (N-Carbomyl Glucuronide Conjugate) [extracellular space] <=> Sitagliptin M4 (N-Carbomyl Glucuronide Conjugate) [periplasm]

1015. Glucuronate transport in via proton symport Sitagliptin M4 (N-Carbomyl Glucuronide Conjugate), periplasmatic
   H+ [periplasm] + Sitagliptin M4 (N-Carbomyl Glucuronide Conjugate) [periplasm] => H+ [cytosol] + Sitagliptin M4 (N-Carbomyl Glucuronide Conjugate) [cytosol]

1016. beta-glucuronidase reaction product export Sitagliptin, periplasmatic
   Sitagliptin [cytosol] => Sitagliptin [periplasm]

1017. Sitagliptin diffusion extracellular to periplasm
   Sitagliptin [extracellular space] <=> Sitagliptin [periplasm]

1018. Stachyose diffusion extracellular to periplasm
   Stachyose [extracellular space] <=> Stachyose [periplasm]

1019. stachyose transport via ABC system (import), periplasmatic
   ATP [cytosol] + H2O [cytosol] + Stachyose [periplasm] => ADP [cytosol] + H+ [cytosol] + phosphate [cytosol] + Stachyose [cytosol]

1020. Sucrose diffusion extracellular to periplasm
   Sucrose [extracellular space] <=> Sucrose [periplasm]

1021. sucrose transport via PEP:Pyr PTS, periplasmatic
   Phosphoenolpyruvate [cytosol] + Sucrose [periplasm] => Pyruvate [cytosol] + Sucrose 6-phosphate [cytosol]

1022. sulfoacetate diffusion extracellular to periplasm
   sulfoacetate [extracellular space] <=> sulfoacetate [periplasm]

1023. sulfoacetate transport via ABC system, periplasmatic
   ATP [cytosol] + H2O [cytosol] + sulfoacetate [periplasm] => ADP [cytosol] + H+ [cytosol] + phosphate [cytosol] + sulfoacetate [cytosol]

1024. S-4-Hydroxywarfarin Glucuronate diffusion extracellular to periplasm
   S-4-Hydroxywarfarin Glucuronate [extracellular space] <=> S-4-Hydroxywarfarin Glucuronate [periplasm]

1025. Glucuronate transport in via proton symport S-4-Hydroxywarfarin Glucuronate, periplasmatic
   S-4-Hydroxywarfarin Glucuronate [periplasm] + H+ [periplasm] => S-4-Hydroxywarfarin Glucuronate [cytosol] + H+ [cytosol]

1026. beta-glucuronidase reaction product export S-4-Hydroxywarfarin, periplasmatic
   S-4-Hydroxywarfarin [cytosol] => S-4-Hydroxywarfarin [periplasm]

1027. S-4-Hydroxywarfarin diffusion extracellular to periplasm
   S-4-Hydroxywarfarin [extracellular space] <=> S-4-Hydroxywarfarin [periplasm]

1028. S-6-Hydroxywarfarin Glucuronate diffusion extracellular to periplasm
   S-6-Hydroxywarfarin Glucuronate [extracellular space] <=> S-6-Hydroxywarfarin Glucuronate [periplasm]

1029. Glucuronate transport in via proton symport S-6-Hydroxywarfarin Glucuronate, periplasmatic
   S-6-Hydroxywarfarin Glucuronate [periplasm] + H+ [periplasm] => S-6-Hydroxywarfarin Glucuronate [cytosol] + H+ [cytosol]

1030. beta-glucuronidase reaction product export S-6-Hydroxywarfarin, periplasmatic
   S-6-Hydroxywarfarin [cytosol] => S-6-Hydroxywarfarin [periplasm]

1031. S-6-Hydroxywarfarin diffusion extracellular to periplasm
   S-6-Hydroxywarfarin [extracellular space] <=> S-6-Hydroxywarfarin [periplasm]

1032. D-Tagaturonate diffusion extracellular to periplasm
   D-Tagaturonate [extracellular space] <=> D-Tagaturonate [periplasm]

1033. D-Tagaturonate transport via ABC system, periplasmatic
   ATP [cytosol] + H2O [cytosol] + D-Tagaturonate [periplasm] => ADP [cytosol] + H+ [cytosol] + phosphate [cytosol] + D-Tagaturonate [cytosol]

1034. N-(2-Methyl-3-Chlorophenyl)-Anthranilic Acid diffusion extracellular to periplasm
   N-(2-Methyl-3-Chlorophenyl)-Anthranilic Acid [extracellular space] <=> N-(2-Methyl-3-Chlorophenyl)-Anthranilic Acid [periplasm]

1035. Glucuronate transport in via proton symport N-(2-Methyl-3-Chlorophenyl)-Anthranilic Acid, periplasmatic
   H+ [periplasm] + N-(2-Methyl-3-Chlorophenyl)-Anthranilic Acid [periplasm] => H+ [cytosol] + N-(2-Methyl-3-Chlorophenyl)-Anthranilic Acid [cytosol]

1036. Taurine diffusion extracellular to periplasm
   Taurine [extracellular space] <=> Taurine [periplasm]

1037. taurine transport via ABC system, periplasmatic, EC 3.6.3.36
   ATP [cytosol] + H2O [cytosol] + Taurine [periplasm] => ADP [cytosol] + H+ [cytosol] + phosphate [cytosol] + Taurine [cytosol]

1038. Taurocholate diffusion extracellular to periplasm
   taurocholate [extracellular space] <=> taurocholate [periplasm]

1039. taurochenodeoxycholate diffusion extracellular to periplasm
   taurochenodeoxycholate [extracellular space] <=> taurochenodeoxycholate [periplasm]

1040. Taurodeoxycholic acid diffusion extracellular to periplasm
   Taurodeoxycholic acid [extracellular space] <=> Taurodeoxycholic acid [periplasm]

1041. Troglitazone Glucuronide diffusion extracellular to periplasm
   Troglitazone Glucuronide [extracellular space] <=> Troglitazone Glucuronide [periplasm]

1042. Glucuronate transport in via proton symport Troglitazone Glucuronide, periplasmatic
   H+ [periplasm] + Troglitazone Glucuronide [periplasm] => H+ [cytosol] + Troglitazone Glucuronide [cytosol]

1043. beta-glucuronidase reaction product export Troglitazone, periplasmatic
   Troglitazone [cytosol] => Troglitazone [periplasm]

1044. Troglitazone diffusion extracellular to periplasm
   Troglitazone [extracellular space] <=> Troglitazone [periplasm]

1045. Tetrahydrofolate secretion, periplasmatic
   5,6,7,8-Tetrahydrofolate [cytosol] => 5,6,7,8-Tetrahydrofolate [periplasm]

1046. 5,6,7,8-Tetrahydrofolate diffusion extracellular to periplasm
   5,6,7,8-Tetrahydrofolate [extracellular space] <=> 5,6,7,8-Tetrahydrofolate [periplasm]

1047. Thiamin diffusion extracellular to periplasm
   Thiamin [extracellular space] <=> Thiamin [periplasm]

1048. thiamine transport via ABC system, periplasmatic
   ATP [cytosol] + H2O [cytosol] + Thiamin [periplasm] => ADP [cytosol] + H+ [cytosol] + phosphate [cytosol] + Thiamin [cytosol]

1049. Thiamine export via diffusion, periplasmatic
   Thiamin [cytosol] => Thiamin [periplasm]

1050. L-threonine diffusion extracellular to periplasm
   L-threonine [extracellular space] <=> L-threonine [periplasm]

1051. L-threonine reversible transport via proton symport, periplasmatic
   H+ [periplasm] + L-threonine [periplasm] <=> H+ [cytosol] + L-threonine [cytosol]

1052. beta-glucuronidase reaction product export thiomethyl-sulphoxide-conjugate-acetaminophen, periplasmatic
   thiomethyl-sulphoxide-conjugate-acetaminophen [cytosol] => thiomethyl-sulphoxide-conjugate-acetaminophen [periplasm]

1053. thiomethyl-sulphoxide-conjugate-acetaminophen diffusion extracellular to periplasm
   thiomethyl-sulphoxide-conjugate-acetaminophen [extracellular space] <=> thiomethyl-sulphoxide-conjugate-acetaminophen [periplasm]

1054. Thymidine diffusion extracellular to periplasm
   Thymidine [extracellular space] <=> Thymidine [periplasm]

1055. Thymidine Transport in via Proton Symport Reversible, periplasmatic
   H+ [periplasm] + Thymidine [periplasm] <=> H+ [cytosol] + Thymidine [cytosol]

1056. Thymidine Transport in via Sodium Symport, periplasmatic
   Sodium [periplasm] + Thymidine [periplasm] => Sodium [cytosol] + Thymidine [cytosol]

1057. beta-glucuronidase reaction product export Tolfenamic Acid 1A, periplasmatic
   Tolfenamic Acid 1A [cytosol] => Tolfenamic Acid 1A [periplasm]

1058. Tolfenamic Acid 1A diffusion extracellular to periplasm
   Tolfenamic Acid 1A [extracellular space] <=> Tolfenamic Acid 1A [periplasm]

1059. beta-glucuronidase reaction product export Tolfenamic Acid 1B, periplasmatic
   Tolfenamic Acid 1B [cytosol] => Tolfenamic Acid 1B [periplasm]

1060. Tolfenamic Acid 1B diffusion extracellular to periplasm
   Tolfenamic Acid 1B [extracellular space] <=> Tolfenamic Acid 1B [periplasm]

1061. beta-glucuronidase reaction product export Tolfenamic Acid 1X, periplasmatic
   Tolfenamic Acid 1X [cytosol] => Tolfenamic Acid 1X [periplasm]

1062. Tolfenamic Acid 1X diffusion extracellular to periplasm
   Tolfenamic Acid 1X [extracellular space] <=> Tolfenamic Acid 1X [periplasm]

1063. beta-glucuronidase reaction product export Tolfenamic Acid 2A, periplasmatic
   Tolfenamic Acid 2A [cytosol] => Tolfenamic Acid 2A [periplasm]

1064. Tolfenamic Acid 2A diffusion extracellular to periplasm
   Tolfenamic Acid 2A [extracellular space] <=> Tolfenamic Acid 2A [periplasm]

1065. beta-glucuronidase reaction product export Tolfenamic Acid 2, periplasmatic
   Tolfenamic Acid 2 [cytosol] => Tolfenamic Acid 2 [periplasm]

1066. Tolfenamic Acid 2 diffusion extracellular to periplasm
   Tolfenamic Acid 2 [extracellular space] <=> Tolfenamic Acid 2 [periplasm]

1067. beta-glucuronidase reaction product export Tolfenamic Acid 3, periplasmatic
   Tolfenamic Acid 3 [cytosol] => Tolfenamic Acid 3 [periplasm]

1068. Tolfenamic Acid 3 diffusion extracellular to periplasm
   Tolfenamic Acid 3 [extracellular space] <=> Tolfenamic Acid 3 [periplasm]

1069. beta-glucuronidase reaction product export Tolfenamic Acid 4, periplasmatic
   Tolfenamic Acid 4 [cytosol] => Tolfenamic Acid 4 [periplasm]

1070. Tolfenamic Acid 4 diffusion extracellular to periplasm
   Tolfenamic Acid 4 [extracellular space] <=> Tolfenamic Acid 4 [periplasm]

1071. N-(2-Hydroxymethyl-3-Chlorophenyl)-Anthranilic Acid  diffusion extracellular to periplasm
   N-(2-Hydroxymethyl-3-Chlorophenyl)-Anthranilic Acid [extracellular space] <=> N-(2-Hydroxymethyl-3-Chlorophenyl)-Anthranilic Acid [periplasm]

1072. Glucuronate transport in via proton symport N-(2-Hydroxymethyl-3-Chlorophenyl)-Anthranilic Acid, periplasmatic
   H+ [periplasm] + N-(2-Hydroxymethyl-3-Chlorophenyl)-Anthranilic Acid [periplasm] => H+ [cytosol] + N-(2-Hydroxymethyl-3-Chlorophenyl)-Anthranilic Acid [cytosol]

1073. N-(2-Hydroxymethyl-3-Chloro-4-Hydroxyphenyl)-Anthranilic Acid  diffusion extracellular to periplasm
   N-(2-Hydroxymethyl-3-Chloro-4-Hydroxyphenyl)-Anthranilic Acid [extracellular space] <=> N-(2-Hydroxymethyl-3-Chloro-4-Hydroxyphenyl)-Anthranilic Acid [periplasm]

1074. Glucuronate transport in via proton symport N-(2-Hydroxymethyl-3-Chloro-4-Hydroxyphenyl)-Anthranilic Acid, periplasmatic
   H+ [periplasm] + N-(2-Hydroxymethyl-3-Chloro-4-Hydroxyphenyl)-Anthranilic Acid [periplasm] => H+ [cytosol] + N-(2-Hydroxymethyl-3-Chloro-4-Hydroxyphenyl)-Anthranilic Acid [cytosol]

1075. N-(2-Formyl-3-Chlorophenyl) Anthranilic Acid  diffusion extracellular to periplasm
   N-(2-Formyl-3-Chlorophenyl) Anthranilic Acid [extracellular space] <=> N-(2-Formyl-3-Chlorophenyl) Anthranilic Acid [periplasm]

1076. Glucuronate transport in via proton symport N-(2-Formyl-3-Chlorophenyl) Anthranilic Acid, periplasmatic
   H+ [periplasm] + N-(2-Formyl-3-Chlorophenyl) Anthranilic Acid [periplasm] => H+ [cytosol] + N-(2-Formyl-3-Chlorophenyl) Anthranilic Acid [cytosol]

1077. Tolfenamic Acid M4A diffusion extracellular to periplasm
   Tolfenamic Acid M4A [extracellular space] <=> Tolfenamic Acid M4A [periplasm]

1078. Glucuronate transport in via proton symport Tolfenamic Acid M4A, periplasmatic
   H+ [periplasm] + Tolfenamic Acid M4A [periplasm] => H+ [cytosol] + Tolfenamic Acid M4A [cytosol]

1079. N-(2-Methyl-3- Chloro-4-Hydroxyphenyl)-Anthranilic Acid  diffusion extracellular to periplasm
   N-(2-Methyl-3- Chloro-4-Hydroxyphenyl)-Anthranilic Acid [extracellular space] <=> N-(2-Methyl-3- Chloro-4-Hydroxyphenyl)-Anthranilic Acid [periplasm]

1080. Glucuronate transport in via proton symport N-(2-Methyl-3- Chloro-4-Hydroxyphenyl)-Anthranilic Acid, periplasmatic
   H+ [periplasm] + N-(2-Methyl-3- Chloro-4-Hydroxyphenyl)-Anthranilic Acid [periplasm] => H+ [cytosol] + N-(2-Methyl-3- Chloro-4-Hydroxyphenyl)-Anthranilic Acid [cytosol]

1081. Tolfenamic Acid M5A diffusion extracellular to periplasm
   Tolfenamic Acid M5A [extracellular space] <=> Tolfenamic Acid M5A [periplasm]

1082. Glucuronate transport in via proton symport Tolfenamic Acid M5A, periplasmatic
   H+ [periplasm] + Tolfenamic Acid M5A [periplasm] => H+ [cytosol] + Tolfenamic Acid M5A [cytosol]

1083. Tolfenamic Acid M5B diffusion extracellular to periplasm
   Tolfenamic Acid M5B [extracellular space] <=> Tolfenamic Acid M5B [periplasm]

1084. Glucuronate transport in via proton symport Tolfenamic Acid M5B, periplasmatic
   H+ [periplasm] + Tolfenamic Acid M5B [periplasm] => H+ [cytosol] + Tolfenamic Acid M5B [cytosol]

1085. N-(2-Methyl-3-Chloro-5-Hydroxyphenyl)-Anthranilic Acid  diffusion extracellular to periplasm
   N-(2-Methyl-3-Chloro-5-Hydroxyphenyl)-Anthranilic Acid [extracellular space] <=> N-(2-Methyl-3-Chloro-5-Hydroxyphenyl)-Anthranilic Acid [periplasm]

1086. Glucuronate transport in via proton symport N-(2-Methyl-3-Chloro-5-Hydroxyphenyl)-Anthranilic Acid, periplasmatic
   H+ [periplasm] + N-(2-Methyl-3-Chloro-5-Hydroxyphenyl)-Anthranilic Acid [periplasm] => H+ [cytosol] + N-(2-Methyl-3-Chloro-5-Hydroxyphenyl)-Anthranilic Acid [cytosol]

1087. beta-glucuronidase reaction product export N-(2-Methyl-3-Chloro-5-Hydroxyphenyl)-Anthranilic Acid, periplasmatic
   N-(2-Methyl-3-Chloro-5-Hydroxyphenyl)-Anthranilic Acid [cytosol] => N-(2-Methyl-3-Chloro-5-Hydroxyphenyl)-Anthranilic Acid [periplasm]

1088. N-(2-Carboxy-3-Chlorophenyl)-Anthranilic Acid  diffusion extracellular to periplasm
   N-(2-Carboxy-3-Chlorophenyl)-Anthranilic Acid [extracellular space] <=> N-(2-Carboxy-3-Chlorophenyl)-Anthranilic Acid [periplasm]

1089. Glucuronate transport in via proton symport N-(2-Carboxy-3-Chlorophenyl)-Anthranilic Acid, periplasmatic
   H+ [periplasm] + N-(2-Carboxy-3-Chlorophenyl)-Anthranilic Acid [periplasm] => H+ [cytosol] + N-(2-Carboxy-3-Chlorophenyl)-Anthranilic Acid [cytosol]

1090. N-(2-Methyl-3-Chloro-4-Metoxyphenyl)-Anthranilic Acid  diffusion extracellular to periplasm
   N-(2-Methyl-3-Chloro-4-Metoxyphenyl)-Anthranilic Acid [extracellular space] <=> N-(2-Methyl-3-Chloro-4-Metoxyphenyl)-Anthranilic Acid [periplasm]

1091. Glucuronate transport in via proton symport N-(2-Methyl-3-Chloro-4-Metoxyphenyl)-Anthranilic Acid, periplasmatic
   H+ [periplasm] + N-(2-Methyl-3-Chloro-4-Metoxyphenyl)-Anthranilic Acid [periplasm] => H+ [cytosol] + N-(2-Methyl-3-Chloro-4-Metoxyphenyl)-Anthranilic Acid [cytosol]

1092. beta-glucuronidase reaction product export Tolfenamic Acid, periplasmatic
   Tolfenamic Acid [cytosol] => Tolfenamic Acid [periplasm]

1093. Tolfenamic Acid diffusion extracellular to periplasm
   Tolfenamic Acid [extracellular space] <=> Tolfenamic Acid [periplasm]

1094. Telmisartan Glucuronide diffusion extracellular to periplasm
   Telmisartan Glucuronide [extracellular space] <=> Telmisartan Glucuronide [periplasm]

1095. Glucuronate transport in via proton symport Telmisartan Glucuronide, periplasmatic
   H+ [periplasm] + Telmisartan Glucuronide [periplasm] => H+ [cytosol] + Telmisartan Glucuronide [cytosol]

1096. beta-glucuronidase reaction product export Telmisartan, periplasmatic
   Telmisartan [cytosol] => Telmisartan [periplasm]

1097. Telmisartan diffusion extracellular to periplasm
   Telmisartan [extracellular space] <=> Telmisartan [periplasm]

1098. beta-glucuronidase reaction product export thiomethyl-conjugate-acetaminophen, periplasmatic
   thiomethyl-conjugate-acetaminophen [cytosol] => thiomethyl-conjugate-acetaminophen [periplasm]

1099. thiomethyl-conjugate-acetaminophen diffusion extracellular to periplasm
   thiomethyl-conjugate-acetaminophen [extracellular space] <=> thiomethyl-conjugate-acetaminophen [periplasm]

1100. Trimethylamine N-oxide diffusion extracellular to periplasm
   Trimethylamine N-oxide [extracellular space] <=> Trimethylamine N-oxide [periplasm]

1101. trimethylamine diffusion extracellular to periplasm
   trimethylamine [extracellular space] <=> trimethylamine [periplasm]

1102. Tolcapone N-Acetyl Amino Glucuronide diffusion extracellular to periplasm
   Tolcapone N-Acetyl Amino Glucuronide [extracellular space] <=> Tolcapone N-Acetyl Amino Glucuronide [periplasm]

1103. Glucuronate transport in via proton symport Tolcapone N-Acetyl Amino Glucuronide, periplasmatic
   H+ [periplasm] + Tolcapone N-Acetyl Amino Glucuronide [periplasm] => H+ [cytosol] + Tolcapone N-Acetyl Amino Glucuronide [cytosol]

1104. beta-glucuronidase reaction product export Tolcapone N-Acetyl Amino Metabolite, periplasmatic
   Tolcapone N-Acetyl Amino Metabolite [cytosol] => Tolcapone N-Acetyl Amino Metabolite [periplasm]

1105. Tolcapone N-Acetyl Amino Metabolite diffusion extracellular to periplasm
   Tolcapone N-Acetyl Amino Metabolite [extracellular space] <=> Tolcapone N-Acetyl Amino Metabolite [periplasm]

1106. Tolcapone Amine Glucuronide diffusion extracellular to periplasm
   Tolcapone Amine Glucuronide [extracellular space] <=> Tolcapone Amine Glucuronide [periplasm]

1107. Glucuronate transport in via proton symport Tolcapone Amine Glucuronide, periplasmatic
   H+ [periplasm] + Tolcapone Amine Glucuronide [periplasm] => H+ [cytosol] + Tolcapone Amine Glucuronide [cytosol]

1108. beta-glucuronidase reaction product export Tolcapone Amine Derivative, periplasmatic
   Tolcapone Amine Derivative [cytosol] => Tolcapone Amine Derivative [periplasm]

1109. Tolcapone Amine Derivative diffusion extracellular to periplasm
   Tolcapone Amine Derivative [extracellular space] <=> Tolcapone Amine Derivative [periplasm]

1110. Tolcapone 3-Beta-D-Glucuronide diffusion extracellular to periplasm
   Tolcapone 3-Beta-D-Glucuronide [extracellular space] <=> Tolcapone 3-Beta-D-Glucuronide [periplasm]

1111. Glucuronate transport in via proton symport Tolcapone 3-Beta-D-Glucuronide, periplasmatic
   H+ [periplasm] + Tolcapone 3-Beta-D-Glucuronide [periplasm] => H+ [cytosol] + Tolcapone 3-Beta-D-Glucuronide [cytosol]

1112. beta-glucuronidase reaction product export Tolcapone?Ñ?è, periplasmatic
   Tolcapone [cytosol] => Tolcapone [periplasm]

1113. Tolcapone?Ñ?è diffusion extracellular to periplasm
   Tolcapone [extracellular space] <=> Tolcapone [periplasm]

1114. beta-glucuronidase reaction product export Tempol Hydroxylamine, periplasmatic
   Tempol Hydroxylamine [cytosol] => Tempol Hydroxylamine [periplasm]

1115. Tempol Hydroxylamine diffusion extracellular to periplasm
   Tempol Hydroxylamine [extracellular space] <=> Tempol Hydroxylamine [periplasm]

1116. Tempol 1-O-Glucuronide And 4-O-Glucoside diffusion extracellular to periplasm
   Tempol 1-O-Glucuronide And 4-O-Glucoside [extracellular space] <=> Tempol 1-O-Glucuronide And 4-O-Glucoside [periplasm]

1117. Glucuronate transport in via proton symport Tempol 1-O-Glucuronide And 4-O-Glucoside, periplasmatic
   H+ [periplasm] + Tempol 1-O-Glucuronide And 4-O-Glucoside [periplasm] => H+ [cytosol] + Tempol 1-O-Glucuronide And 4-O-Glucoside [cytosol]

1118. Tempol 4-O-Glucuronide diffusion extracellular to periplasm
   Tempol 4-O-Glucuronide [extracellular space] <=> Tempol 4-O-Glucuronide [periplasm]

1119. Glucuronate transport in via proton symport Tempol 4-O-Glucuronide, periplasmatic
   H+ [periplasm] + Tempol 4-O-Glucuronide [periplasm] => H+ [cytosol] + Tempol 4-O-Glucuronide [cytosol]

1120. beta-glucuronidase reaction product export Tempol 4-O-Glucoside, periplasmatic
   Tempol 4-O-Glucoside [cytosol] => Tempol 4-O-Glucoside [periplasm]

1121. Tempol 4-O-Glucoside diffusion extracellular to periplasm
   Tempol 4-O-Glucoside [extracellular space] <=> Tempol 4-O-Glucoside [periplasm]

1122. Trehalose diffusion extracellular to periplasm
   Trehalose [extracellular space] <=> Trehalose [periplasm]

1123. trehalose transport via PEP:Pyr PTS, periplasmatic, EC 2.7.1.69
   Phosphoenolpyruvate [cytosol] + Trehalose [periplasm] => Pyruvate [cytosol] + alpha,alpha-Trehalose 6-phosphate [cytosol]

1124. L-tryptophan diffusion extracellular to periplasm
   L-tryptophan [extracellular space] <=> L-tryptophan [periplasm]

1125. L-tryptophan reversible transport via proton symport, periplasmatic
   H+ [periplasm] + L-tryptophan [periplasm] <=> H+ [cytosol] + L-tryptophan [cytosol]

1126. thiomethyl-sulphoxide-acetaminophen-glucuronide diffusion extracellular to periplasm
   thiomethyl-sulphoxide-acetaminophen-glucuronide [extracellular space] <=> thiomethyl-sulphoxide-acetaminophen-glucuronide [periplasm]

1127. Glucuronate transport in via proton symport thiomethyl-sulphoxide-acetaminophen-glucuronide, periplasmatic
   H+ [periplasm] + thiomethyl-sulphoxide-acetaminophen-glucuronide [periplasm] => H+ [cytosol] + thiomethyl-sulphoxide-acetaminophen-glucuronide [cytosol]

1128. thiosulfate(2-) diffusion extracellular to periplasm
   thiosulfate(2-) [extracellular space] <=> thiosulfate(2-) [periplasm]

1129. thiosulfate transport via ABC system, periplasmatic, EC 3.6.3.25
   ATP [cytosol] + H2O [cytosol] + thiosulfate(2-) [periplasm] => ADP [cytosol] + H+ [cytosol] + phosphate [cytosol] + thiosulfate(2-) [cytosol]

1130. tetradecanoate (n-C14:0) diffusion extracellular to periplasm
   tetradecanoate (n-C14:0) [extracellular space] <=> tetradecanoate (n-C14:0) [periplasm]

1131. Tetradecanoate transport via proton symport, periplasmatic
   H+ [periplasm] + tetradecanoate (n-C14:0) [periplasm] => H+ [cytosol] + tetradecanoate (n-C14:0) [cytosol]

1132. L-tyrosine diffusion extracellular to periplasm
   L-tyrosine [extracellular space] <=> L-tyrosine [periplasm]

1133. L-tyrosine reversible transport via proton symport, periplasmatic
   H+ [periplasm] + L-tyrosine [periplasm] <=> H+ [cytosol] + L-tyrosine [cytosol]

1134. uracil diffusion extracellular to periplasm
   uracil [extracellular space] <=> uracil [periplasm]

1135. uracil transport in via proton symport, periplasmatic
   H+ [periplasm] + uracil [periplasm] => H+ [cytosol] + uracil [cytosol]

1136. Uridine diffusion extracellular to periplasm
   Uridine [extracellular space] <=> Uridine [periplasm]

1137. Uridine Transport in via Proton Symport Reversible, periplasmatic
   H+ [periplasm] + Uridine [periplasm] <=> H+ [cytosol] + Uridine [cytosol]

1138. Uridine Transport in via Sodium Symport, periplasmatic
   Sodium [periplasm] + Uridine [periplasm] => Sodium [cytosol] + Uridine [cytosol]

1139. L-valine diffusion extracellular to periplasm
   L-valine [extracellular space] <=> L-valine [periplasm]

1140. L-valine transport via ABC system, periplasmatic
   ATP [cytosol] + H2O [cytosol] + L-valine [periplasm] => ADP [cytosol] + H+ [cytosol] + phosphate [cytosol] + L-valine [cytosol]

1141. L-valine reversible transport via proton symport, periplasmatic
   H+ [periplasm] + L-valine [periplasm] <=> H+ [cytosol] + L-valine [cytosol]

1142. Xanthine diffusion extracellular to periplasm
   Xanthine [extracellular space] <=> Xanthine [periplasm]

1143. xanthine transport in via proton symport, periplasmatic
   H+ [periplasm] + Xanthine [periplasm] => H+ [cytosol] + Xanthine [cytosol]

1144. xanthosine diffusion extracellular to periplasm
   xanthosine [extracellular space] <=> xanthosine [periplasm]

1145. Xanthosine transport via proton symport (periplasm), periplasmatic
   H+ [periplasm] + xanthosine [periplasm] <=> H+ [cytosol] + xanthosine [cytosol]

1146. aldehydo-D-xylose diffusion extracellular to periplasm
   aldehydo-D-xylose [extracellular space] <=> aldehydo-D-xylose [periplasm]

1147. D-xylose transport via ABC system, periplasmatic
   ATP [cytosol] + H2O [cytosol] + aldehydo-D-xylose [periplasm] => ADP [cytosol] + H+ [cytosol] + phosphate [cytosol] + aldehydo-D-xylose [cytosol]

1148. D-Xylose Reversible Transport, periplasmatic
   aldehydo-D-xylose [periplasm] <=> aldehydo-D-xylose [cytosol]

1149. Zinc diffusion extracellular to periplasm
   Zinc [extracellular space] <=> Zinc [periplasm]

1150. zinc transport via ABC system, periplasmatic, EC 3.6.3.5
   ATP [cytosol] + H2O [cytosol] + Zinc [periplasm] => ADP [cytosol] + H+ [cytosol] + phosphate [cytosol] + Zinc [cytosol]

Subsystem: Transport, periplasmatic